A KEGG organism pathway
Organism: Aliivibrio salmonicida (Prokaryotes > Bacteria > other Gammaproteobacteria > Aliivibrio) (part 2 of 2)
Genes are placed on KEGG's reference pathway by orthology. The organism may not use every step.

## Further reactions
* Pyruvate <=> Acetyl-CoA. Pyruvate + CoA + NAD+ <=> Acetyl-CoA + CO2 + NADH + H+ (R00209, EC 1.2.1.104). Catalysed by pyruvate dehydrogenase E1 component: aceE (VSAL_I2625); dihydrolipoyl dehydrogenase: lpdA (VSAL_I2623), VSAL_I2712.
* Pyruvate <=> Acetyl-CoA. Acetyl-CoA + Formate <=> CoA + Pyruvate (R00212, EC 2.3.1.54). Catalysed by formate C-acetyltransferase: pflB (VSAL_I1955).
* L-Glutamate <=> L-Glutamine. 2 L-Glutamate + NADP+ <=> L-Glutamine + 2-Oxoglutarate + NADPH + H+ (R00114, EC 1.4.1.13). Catalysed by glutamate synthase (NADPH) large chain: gltB; glutamate synthase (NADPH) small chain: VSAL_I2563.
* 2-Oxoglutarate <=> Succinyl-CoA. 2-Oxoglutarate + CoA + NAD+ <=> Succinyl-CoA + CO2 + NADH + H+ (R08549, EC 1.2.1.105). Catalysed by 2-oxoglutarate dehydrogenase E1 component: sucA (VSAL_I0846); dihydrolipoyl dehydrogenase: lpdA, VSAL_I2712; 2-oxoglutarate dehydrogenase E2 component (dihydrolipoamide succinyltransferase): sucB (VSAL_I0847).
* L-Glutamate <=> 4-Aminobutanoate. L-Glutamate <=> 4-Aminobutanoate + CO2 (R00261, EC 4.1.1.15). Catalysed by glutamate decarboxylase: gadB (VSAL_I1197).
* L-Glutamate <=> L-Glutamyl-tRNA(Glu). tRNA(Glu) + L-Glutamate + ATP <=> L-Glutamyl-tRNA(Glu) + Diphosphate + AMP (R05578, EC 6.1.1.17). Catalysed by glutamyl-tRNA synthetase: gltX (VSAL_I2350).
* L-Glutamyl-tRNA(Glu) <=> (S)-4-Amino-5-oxopentanoate. L-Glutamyl-tRNA(Glu) + NADPH + H+ <=> (S)-4-Amino-5-oxopentanoate + tRNA(Glu) + NADP+ (R04109, EC 1.2.1.70). Catalysed by glutamyl-tRNA reductase: hemA (VSAL_I0789).
* (S)-4-Amino-5-oxopentanoate <=> 5-Aminolevulinate. 5-Aminolevulinate <=> (S)-4-Amino-5-oxopentanoate (R02272, EC 5.4.3.8). Catalysed by glutamate-1-semialdehyde 2,1-aminomutase: hemL (VSAL_I2572).
* 5-Aminolevulinate <=> Porphobilinogen. 2 5-Aminolevulinate <=> Porphobilinogen + 2 H2O (R00036, EC 4.2.1.24). Catalysed by porphobilinogen synthase: hemB (VSAL_I3004).
* Porphobilinogen <=> Hydroxymethylbilane. 4 Porphobilinogen + H2O <=> Hydroxymethylbilane + 4 Ammonia (R00084, EC 2.5.1.61). Catalysed by hydroxymethylbilane synthase: hemC (VSAL_I0220).
* Hydroxymethylbilane <=> Uroporphyrinogen III. Hydroxymethylbilane <=> Uroporphyrinogen III + H2O (R03165, EC 4.2.1.75). Catalysed by uroporphyrinogen-III synthase: hemD (VSAL_I0219).
* Uroporphyrinogen III <=> Precorrin 2. 2 S-Adenosyl-L-methionine + Uroporphyrinogen III <=> 2 S-Adenosyl-L-homocysteine + Precorrin 2 (R03194, EC 2.1.1.107). Catalysed by uroporphyrin-III C-methyltransferase: cysG (VSAL_I0795); uroporphyrin-III C-methyltransferase: hemX (VSAL_I0218).
* Isocitrate <=> Glyoxylate. Isocitrate <=> Succinate + Glyoxylate (R00479, EC 4.1.3.1). Catalysed by isocitrate/methylisocitrate lyase: aceA (VSAL_I2438).
* 3-Phospho-D-glycerate <=> 3-Phosphonooxypyruvate. 3-Phospho-D-glycerate + NAD+ <=> 3-Phosphonooxypyruvate + NADH + H+ (R01513, EC 1.1.1.95). Catalysed by D-3-phosphoglycerate dehydrogenase / 2-oxoglutarate reductase: serA (VSAL_I2544).
* Glycerone phosphate <=> Methylglyoxal. Glycerone phosphate <=> Methylglyoxal + Orthophosphate (R01016, EC 4.2.3.3). Catalysed by methylglyoxal synthase: mgsA (VSAL_I2133).
* D-Ribose 5-phosphate <=> 5-Phospho-alpha-D-ribose 1-diphosphate. ATP + D-Ribose 5-phosphate <=> AMP + 5-Phospho-alpha-D-ribose 1-diphosphate (R01049, EC 2.7.6.1). Catalysed by ribose-phosphate pyrophosphokinase: prs (VSAL_I0786).
* L-Lysine <=> N6-Hydroxy-L-lysine. L-Lysine + Oxygen + NADPH + H+ <=> N6-Hydroxy-L-lysine + NADP+ + H2O (R00448, EC 1.14.13.59). Catalysed by lysine N6-hydroxylase: iucD (VSAL_I0135), iucD (VSAL_II0278).
* N6-Hydroxy-L-lysine <=> N6-Acetyl-N6-hydroxy-L-lysine. Acetyl-CoA + N6-Hydroxy-L-lysine <=> CoA + N6-Acetyl-N6-hydroxy-L-lysine (R03168, EC 2.3.1.102). Catalysed by acetyl CoA:N6-hydroxylysine acetyl transferase: iucB (VSAL_II0274).
* Glutaconyl-1-CoA <=> Crotonoyl-CoA. Glutaconyl-1-CoA <=> Crotonoyl-CoA + CO2 (R03028, EC 1.3.8.6, 7.2.4.5). Catalysed by carboxybiotin decarboxylase: VSAL_I0640.
* L-Serine <=> O-Acetyl-L-serine. L-Serine + Acetyl-CoA <=> O-Acetyl-L-serine + CoA (R00586, EC 2.3.1.30). Catalysed by serine O-acetyltransferase: cysE (VSAL_I2800).
* Hydrogen sulfide + O-Acetyl-L-serine <=> Acetate + L-Cysteine. O-Acetyl-L-serine + Hydrogen sulfide <=> L-Cysteine + Acetate (R00897, EC 2.5.1.47). Catalysed by cysteine synthase: VSAL_I1966, cysK (VSAL_I2356).
* L-Serine <=> 5,10-Methylenetetrahydromethanopterin. L-Serine + 5,6,7,8-Tetrahydromethanopterin <=> 5,10-Methylenetetrahydromethanopterin + Glycine + H2O (R09099, EC 2.1.2.1). Catalysed by glycine hydroxymethyltransferase: glyA.
* 2-Phospho-D-glycerate <=> 3-Phospho-D-glycerate (R01518, EC 5.4.2.12). Catalysed by 2,3-bisphosphoglycerate-independent phosphoglycerate mutase: gpmI (VSAL_I3050).
* alpha-D-Glucose 6-phosphate <=> beta-D-Fructose 6-phosphate (R02740, EC 5.3.1.9). Catalysed by glucose-6-phosphate isomerase: pgi.
* 4-Hydroxybenzoate <=> Phenol. 4-Hydroxybenzoate <=> Phenol + CO2 (R01238, EC 4.1.1.61). Catalysed by flavin prenyltransferase: VSAL_I0348.
* Formate <=> CO2. Formate + NAD+ <=> H+ + CO2 + NADH (R00519, EC 1.17.1.9). Catalysed by formate dehydrogenase major subunit: fdhA (VSAL_I1453), VSAL_II0398; formate dehydrogenase iron-sulfur subunit: fdhB (VSAL_I1454); formate dehydrogenase subunit gamma: fdnI (VSAL_I1455).
* Formaldehyde <=> S-(Hydroxymethyl)glutathione. Glutathione + Formaldehyde <=> S-(Hydroxymethyl)glutathione (R06982, EC 4.4.1.22). Catalysed by S-(hydroxymethyl)glutathione synthase: gfa (VSAL_II0213).
* S-(Hydroxymethyl)glutathione <=> S-Formylglutathione. S-(Hydroxymethyl)glutathione + NAD+ <=> S-Formylglutathione + NADH + H+ (R06983, EC 1.1.1.284). Catalysed by S-(hydroxymethyl)glutathione dehydrogenase / alcohol dehydrogenase: adhC (VSAL_I0746).
* S-Formylglutathione <=> Formate. S-Formylglutathione + H2O <=> Formate + Glutathione (R00527, EC 3.1.2.12). Catalysed by S-formylglutathione hydrolase: yeiG (VSAL_I0745).
* D-Gluconic acid <=> 6-Phospho-D-gluconate. ATP + D-Gluconic acid <=> ADP + 6-Phospho-D-gluconate (R01737, EC 2.7.1.12). Catalysed by gluconokinase: idnK (VSAL_II0666).
* L-Aspartate 4-semialdehyde <=> (2S,4S)-4-Hydroxy-2,3,4,5-tetrahydrodipicolinate. L-Aspartate 4-semialdehyde + Pyruvate <=> (2S,4S)-4-Hydroxy-2,3,4,5-tetrahydrodipicolinate + H2O (R10147, EC 4.3.3.7). Catalysed by 4-hydroxy-tetrahydrodipicolinate synthase: dapA (VSAL_I2379).
* L-2,4-Diaminobutanoate <=> 1,3-Diaminopropane. L-2,4-Diaminobutanoate <=> 1,3-Diaminopropane + CO2 (R07650, EC 4.1.1.86). Catalysed by L-2,4-diaminobutyrate decarboxylase: VSAL_I0134, VSAL_I2138.
* 3-Hydroxypimeloyl-CoA <=> 3-Oxopimeloyl-CoA. 3-Hydroxypimeloyl-CoA + NAD+ <=> 3-Oxopimeloyl-CoA + NADH + H+ (R05305, EC 1.1.1.35). Catalysed by 3-hydroxyacyl-CoA dehydrogenase / enoyl-CoA hydratase / 3-hydroxybutyryl-CoA epimerase: fadJ; 3-hydroxyacyl-CoA dehydrogenase / enoyl-CoA hydratase / 3-hydroxybutyryl-CoA epimerase / enoyl-CoA isomerase: fadB.
* 3-Oxopimeloyl-CoA <=> Glutaryl-CoA. 3-Oxopimeloyl-CoA + CoA <=> Glutaryl-CoA + Acetyl-CoA (R05586, EC 2.3.1.16). Catalysed by acetyl-CoA acyltransferase: fadI, fadA.
* Ammonia <=> L-Glutamine. ATP + L-Glutamate + Ammonia <=> ADP + Orthophosphate + L-Glutamine (R00253, EC 6.3.1.2). Catalysed by glutamine synthetase: glnA (VSAL_I2940).
* Acrylic acid <=> Acrylamide. Acrylic acid + Ammonia <=> Acrylamide + H2O (R05551, EC 3.5.1.4). Catalysed by amidase: VSAL_I1685.
* 3'-Phosphoadenylyl sulfate <=> Adenylyl sulfate. 3'-Phosphoadenylyl sulfate + H2O <=> Adenylyl sulfate + Orthophosphate (R00508, EC 3.1.3.7). Catalysed by 3'(2'), 5'-bisphosphate nucleotidase: cysQ (VSAL_I2912).
* O-Succinyl-L-homoserine + Hydrogen sulfide <=> L-Homocysteine + Succinate (R01288, EC 2.5.1.48). Catalysed by cystathionine gamma-synthase: metB (VSAL_I2747).
* Thiosulfate <=> Sulfite. Thiosulfate + Cyanide ion <=> Sulfite + Thiocyanate (R01931, EC 2.8.1.1). Catalysed by thiosulfate/3-mercaptopyruvate sulfurtransferase: VSAL_I1421; thiosulfate sulfurtransferase: glpE (VSAL_I2899).
* D-Glucose 1-phosphate <=> UDP-glucose. UTP + D-Glucose 1-phosphate <=> Diphosphate + UDP-glucose (R00289, EC 2.7.7.9). Catalysed by UTP--glucose-1-phosphate uridylyltransferase: galU (VSAL_I0448); UTP---glucose-1-phosphate uridylyltransferase: VSAL_II0327.
* O-Phospho-L-serine <=> L-Serine. O-Phospho-L-serine + H2O <=> L-Serine + Orthophosphate (R00582, EC 3.1.3.3). Catalysed by phosphoserine phosphatase: serB (VSAL_I0624).
* Ethanol <=> Acetaldehyde. Ethanol + NAD+ <=> Acetaldehyde + NADH + H+ (R00754, EC 1.1.1.1). Catalysed by S-(hydroxymethyl)glutathione dehydrogenase / alcohol dehydrogenase: adhC; acetaldehyde dehydrogenase / alcohol dehydrogenase: adhE; alcohol dehydrogenase: adhB (VSAL_I1788).
* D-Fructose 1-phosphate <=> Glycerone phosphate. D-Fructose 1-phosphate <=> Glycerone phosphate + D-Glyceraldehyde (R02568, EC 4.1.2.13). Catalysed by fructose-bisphosphate aldolase, class II: fbaA.
* D-Glucose 1-phosphate <=> alpha-D-Glucose 6-phosphate (R00959, EC 5.4.2.2). Catalysed by phosphoglucomutase: pgm (VSAL_I0839).
* Butanal <=> Butanoyl-CoA. Butanal + CoA + NAD+ <=> Butanoyl-CoA + NADH + H+ (R01172, EC 1.2.1.10). Catalysed by acetaldehyde dehydrogenase / alcohol dehydrogenase: adhE.
* Butanoyl-CoA <=> Crotonoyl-CoA. Butanoyl-CoA + NAD+ <=> Crotonoyl-CoA + NADH + H+ (R01171, EC 1.3.1.44). Catalysed by enoyl-[acyl-carrier protein] reductase / trans-2-enoyl-CoA reductase (NAD+): VSAL_I2028.
* Benzoyl phosphate <=> Benzoate. Benzoyl phosphate + H2O <=> Benzoate + Orthophosphate (R01421, EC 3.6.1.7). Catalysed by acylphosphatase: VSAL_I1706.
* Pyridoxamine <=> Pyridoxal. Pyridoxamine + H2O + Oxygen <=> Pyridoxal + Ammonia + Hydrogen peroxide (R01710, EC 1.4.3.5). Catalysed by pyridoxamine 5'-phosphate oxidase: pdxH (VSAL_II0021).
* Pyridoxine <=> Pyridoxal. Pyridoxine + Oxygen <=> Pyridoxal + Hydrogen peroxide (R01711, EC 1.4.3.5). Catalysed by pyridoxamine 5'-phosphate oxidase: pdxH.
* L-Homoserine <=> O-Phospho-L-homoserine. ATP + L-Homoserine <=> ADP + O-Phospho-L-homoserine (R01771, EC 2.7.1.39). Catalysed by homoserine kinase: thrB (VSAL_I2555).
* O-Phospho-L-homoserine <=> L-Threonine. O-Phospho-L-homoserine + H2O <=> L-Threonine + Orthophosphate (R01466, EC 4.2.3.1). Catalysed by threonine synthase: thrC (VSAL_I2554).
* L-Threonine <=> Glycine. L-Threonine <=> Glycine + Acetaldehyde (R00751, EC 4.1.2.48). Catalysed by threonine aldolase: gly (VSAL_II0582).
* L-Homoserine <=> L-Aspartate 4-semialdehyde. L-Homoserine + NAD+ <=> L-Aspartate 4-semialdehyde + NADH + H+ (R01773, EC 1.1.1.3). Catalysed by bifunctional aspartokinase / homoserine dehydrogenase 1: thrA; bifunctional aspartokinase / homoserine dehydrogenase 2: metL.
* L-Homoserine <=> L-Aspartate 4-semialdehyde. L-Homoserine + NADP+ <=> L-Aspartate 4-semialdehyde + NADPH + H+ (R01775, EC 1.1.1.3). Catalysed by bifunctional aspartokinase / homoserine dehydrogenase 1: thrA; bifunctional aspartokinase / homoserine dehydrogenase 2: metL.
* L-Homoserine <=> O-Succinyl-L-homoserine. Succinyl-CoA + L-Homoserine <=> CoA + O-Succinyl-L-homoserine (R01777, EC 2.3.1.46). Catalysed by homoserine O-succinyltransferase/O-acetyltransferase: metA (VSAL_I2499).
* Trimethylamine N-oxide <=> Trimethylamine. Trimethylamine + 2 Ferricytochrome c + H2O <=> Trimethylamine N-oxide + 2 Ferrocytochrome c + 2 H+ (R02560, EC 1.7.2.3). Catalysed by trimethylamine-N-oxide reductase (cytochrome c): torA (VSAL_II0772).
* N-Succinyl-LL-2,6-diaminoheptanedioate <=> LL-2,6-Diaminoheptanedioate. N-Succinyl-LL-2,6-diaminoheptanedioate + H2O <=> Succinate + LL-2,6-Diaminoheptanedioate (R02734, EC 3.5.1.18). Catalysed by succinyl-diaminopimelate desuccinylase: dapE (VSAL_I2375).
* LL-2,6-Diaminoheptanedioate <=> meso-2,6-Diaminoheptanedioate (R02735, EC 5.1.1.7). Catalysed by diaminopimelate epimerase: dapF (VSAL_I0126).
* meso-2,6-Diaminoheptanedioate <=> L-Lysine. meso-2,6-Diaminoheptanedioate <=> L-Lysine + CO2 (R00451, EC 4.1.1.20). Catalysed by diaminopimelate decarboxylase: lysA (VSAL_I0125).
* D-Fructose <=> D-Fructose 1-phosphate. Protein N(pi)-phospho-L-histidine + D-Fructose <=> Protein histidine + D-Fructose 1-phosphate (R03232, EC 2.7.1.202). Catalysed by fructose PTS system EIIA component: VSAL_II0996; fructose PTS system EIIB component: VSAL_II0897; fructose PTS system EIIBC or EIIC component: fruA (VSAL_II0092).
* 7-Methyl-3-oxo-6-octenoyl-CoA <=> 5-Methylhex-4-enoyl-CoA + Acetyl-CoA. 7-Methyl-3-oxo-6-octenoyl-CoA + CoA <=> 5-Methylhex-4-enoyl-CoA + Acetyl-CoA (R08091, EC 2.3.1.16). Catalysed by acetyl-CoA acyltransferase: fadI, fadA.
* (2E)-5-Methylhexa-2,4-dienoyl-CoA <=> 3-Hydroxy-5-methylhex-4-enoyl-CoA. (2E)-5-Methylhexa-2,4-dienoyl-CoA + H2O <=> 3-Hydroxy-5-methylhex-4-enoyl-CoA (R08093, EC 4.2.1.17). Catalysed by 3-hydroxyacyl-CoA dehydrogenase / enoyl-CoA hydratase / 3-hydroxybutyryl-CoA epimerase: fadJ; 3-hydroxyacyl-CoA dehydrogenase / enoyl-CoA hydratase / 3-hydroxybutyryl-CoA epimerase / enoyl-CoA isomerase: fadB.
* 3-Hydroxy-5-methylhex-4-enoyl-CoA <=> 5-Methyl-3-oxo-4-hexenoyl-CoA. 3-Hydroxy-5-methylhex-4-enoyl-CoA + NAD+ <=> 5-Methyl-3-oxo-4-hexenoyl-CoA + NADH + H+ (R08094, EC 1.1.1.35). Catalysed by 3-hydroxyacyl-CoA dehydrogenase / enoyl-CoA hydratase / 3-hydroxybutyryl-CoA epimerase: fadJ; 3-hydroxyacyl-CoA dehydrogenase / enoyl-CoA hydratase / 3-hydroxybutyryl-CoA epimerase / enoyl-CoA isomerase: fadB.
* 5-Methyl-3-oxo-4-hexenoyl-CoA <=> 3-Methylcrotonyl-CoA. 5-Methyl-3-oxo-4-hexenoyl-CoA + CoA <=> 3-Methylcrotonyl-CoA + Acetyl-CoA (R08095, EC 2.3.1.16). Catalysed by acetyl-CoA acyltransferase: fadI, fadA.
* 2-Aminoethylphosphonate <=> Phosphonoacetaldehyde. 2-Aminoethylphosphonate + Pyruvate <=> Phosphonoacetaldehyde + L-Alanine (R04152, EC 2.6.1.37). Catalysed by 2-aminoethylphosphonate-pyruvate transaminase: VSAL_I1817, VSAL_II0812.
* O-Phospho-L-serine <=> 3-Phosphonooxypyruvate. O-Phospho-L-serine + 2-Oxoglutarate <=> 3-Phosphonooxypyruvate + L-Glutamate (R04173, EC 2.6.1.52). Catalysed by phosphoserine aminotransferase: serC (VSAL_I2041), serC (VSAL_I2078).
* 2,3,4,5-Tetrahydrodipicolinate <=> (2S,4S)-4-Hydroxy-2,3,4,5-tetrahydrodipicolinate. 2,3,4,5-Tetrahydrodipicolinate + NAD+ + H2O <=> (2S,4S)-4-Hydroxy-2,3,4,5-tetrahydrodipicolinate + NADH + H+ (R04198, EC 1.17.1.8). Catalysed by 4-hydroxy-tetrahydrodipicolinate reductase: dapB (VSAL_I0584).
* 2,3,4,5-Tetrahydrodipicolinate <=> (2S,4S)-4-Hydroxy-2,3,4,5-tetrahydrodipicolinate. 2,3,4,5-Tetrahydrodipicolinate + NADP+ + H2O <=> (2S,4S)-4-Hydroxy-2,3,4,5-tetrahydrodipicolinate + NADPH + H+ (R04199, EC 1.17.1.8). Catalysed by 4-hydroxy-tetrahydrodipicolinate reductase: dapB.
* 2,3,4,5-Tetrahydrodipicolinate <=> N-Succinyl-2-L-amino-6-oxoheptanedioate. Succinyl-CoA + 2,3,4,5-Tetrahydrodipicolinate + H2O <=> CoA + N-Succinyl-2-L-amino-6-oxoheptanedioate (R04365, EC 2.3.1.117). Catalysed by 2,3,4,5-tetrahydropyridine-2,6-dicarboxylate N-succinyltransferase: dapD (VSAL_I0675).
* N-Succinyl-LL-2,6-diaminoheptanedioate <=> N-Succinyl-2-L-amino-6-oxoheptanedioate. N-Succinyl-LL-2,6-diaminoheptanedioate + 2-Oxoglutarate <=> N-Succinyl-2-L-amino-6-oxoheptanedioate + L-Glutamate (R04475, EC 2.6.1.17). Catalysed by acetylornithine/N-succinyldiaminopimelate aminotransferase: aruC (VSAL_I2733).
* trans-3-Chloro-2-propene-1-ol <=> trans-3-Chloroallyl aldehyde. trans-3-Chloro-2-propene-1-ol + NAD+ <=> trans-3-Chloroallyl aldehyde + NADH + H+ (R05233, EC 1.1.1.1). Catalysed by S-(hydroxymethyl)glutathione dehydrogenase / alcohol dehydrogenase: adhC; acetaldehyde dehydrogenase / alcohol dehydrogenase: adhE; alcohol dehydrogenase: adhB.
* cis-3-Chloro-2-propene-1-ol <=> cis-3-Chloroallyl aldehyde. cis-3-Chloro-2-propene-1-ol + NAD+ <=> cis-3-Chloroallyl aldehyde + NADH + H+ (R05234, EC 1.1.1.1). Catalysed by S-(hydroxymethyl)glutathione dehydrogenase / alcohol dehydrogenase: adhC; acetaldehyde dehydrogenase / alcohol dehydrogenase: adhE; alcohol dehydrogenase: adhB.
* Benzoylacetyl-CoA <=> Benzoyl-CoA. Benzoylacetyl-CoA + CoA <=> Benzoyl-CoA + Acetyl-CoA (R05506, EC 2.3.1.16). Catalysed by acetyl-CoA acyltransferase: fadI, fadA.
* 1-Hydroxymethylnaphthalene <=> 1-Naphthaldehyde. 1-Hydroxymethylnaphthalene + NAD+ <=> 1-Naphthaldehyde + NADH + H+ (R06917, EC 1.1.1.1). Catalysed by S-(hydroxymethyl)glutathione dehydrogenase / alcohol dehydrogenase: adhC; acetaldehyde dehydrogenase / alcohol dehydrogenase: adhE; alcohol dehydrogenase: adhB.
* (2-Naphthyl)methanol <=> 2-Naphthaldehyde. (2-Naphthyl)methanol + NAD+ <=> 2-Naphthaldehyde + NADH + H+ (R06927, EC 1.1.1.1). Catalysed by S-(hydroxymethyl)glutathione dehydrogenase / alcohol dehydrogenase: adhC; acetaldehyde dehydrogenase / alcohol dehydrogenase: adhE; alcohol dehydrogenase: adhB.
* 2-Phenylacetamide <=> Phenylacetic acid. 2-Phenylacetamide + H2O <=> Phenylacetic acid + Ammonia (R02540, EC 3.5.1.4). Catalysed by amidase: VSAL_I1685.
* Benzamide <=> Benzoate. Benzamide + H2O <=> Benzoate + Ammonia (R05590, EC 3.5.1.4). Catalysed by amidase: VSAL_I1685.
* Trinitrotoluene <=> 4-Hydroxylamino-2,6-dinitrotoluene. Trinitrotoluene + 2 NADPH + 2 H+ <=> 4-Hydroxylamino-2,6-dinitrotoluene + 2 NADP+ + H2O (R08014, EC 1.-.-.-). Catalysed by N-ethylmaleimide reductase: nemA (VSAL_II0913).
* Trinitrotoluene <=> 4-Hydroxylamino-2,6-dinitrotoluene. Trinitrotoluene + 2 NADH + 2 H+ <=> 4-Hydroxylamino-2,6-dinitrotoluene + 2 NAD+ + H2O (R08017, EC 1.-.-.-). Catalysed by N-ethylmaleimide reductase: nemA.
* Trinitrotoluene <=> 2-Hydroxylamino-4,6-dinitrotoluene. Trinitrotoluene + 2 NADH + 2 H+ <=> 2-Hydroxylamino-4,6-dinitrotoluene + 2 NAD+ + H2O (R08042, EC 1.-.-.-). Catalysed by N-ethylmaleimide reductase: nemA.
* 3,24-Dioxocholest-4-en-26-oyl-CoA <=> 3-Oxochol-4-en-24-oyl-CoA. 3,24-Dioxocholest-4-en-26-oyl-CoA + CoA <=> 3-Oxochol-4-en-24-oyl-CoA + Propanoyl-CoA (R13467, EC 2.3.1.16). Catalysed by acetyl-CoA acyltransferase: fadI, fadA.
* 3,22-Dioxochol-4-en-24-oyl-CoA <=> 3-Oxopregnene-20-carboxyl-CoA. 3,22-Dioxochol-4-en-24-oyl-CoA + CoA <=> 3-Oxopregnene-20-carboxyl-CoA + Acetyl-CoA (R13471, EC 2.3.1.16). Catalysed by acetyl-CoA acyltransferase: fadI, fadA.
* 3-[(3aS,4S,5R,7aS)-5-Hydroxy-7a-methyl-1-oxooctahydro-1H-inden-4-yl]-3-oxopropanoyl-CoA <=> (3aS,4S,5R,7aS)-5-Hydroxy-7a-methyl-1-oxooctahydro-1H-indene-4-carboxyl-CoA + Acetyl-CoA. 3-[(3aS,4S,5R,7aS)-5-Hydroxy-7a-methyl-1-oxooctahydro-1H-inden-4-yl]-3-oxopropanoyl-CoA + CoA <=> (3aS,4S,5R,7aS)-5-Hydroxy-7a-methyl-1-oxooctahydro-1H-indene-4-carboxyl-CoA + Acetyl-CoA (R13479, EC 2.3.1.16). Catalysed by acetyl-CoA acyltransferase: fadI, fadA.
* 9-Carboxy-6-methyl-3,7-dioxononanoyl-CoA <=> 7-Carboxy-4-methyl-5-oxoheptanoyl-CoA. 9-Carboxy-6-methyl-3,7-dioxononanoyl-CoA + CoA <=> 7-Carboxy-4-methyl-5-oxoheptanoyl-CoA + Acetyl-CoA (R13483, EC 2.3.1.16). Catalysed by acetyl-CoA acyltransferase: fadI, fadA.

## Other genes on the map
* VSAL_II0773: cytochrome c-type protein [K03532]
* torD (VSAL_I1984): TorA specific chaperone [K03533]
* fdx (VSAL_I0722): ferredoxin, 2Fe-2S [K04755]

The pathway described above: Microbial metabolism in diverse environments - Aliivibrio salmonicida
KEGG pathway vsa01120

## Modules complete in this genome
* Pentose phosphate pathway (Pentose phosphate cycle) (M00004)
* Pentose phosphate pathway, oxidative phase, glucose-6P => ribulose-5P (M00006)
* Pentose phosphate pathway, non-oxidative phase, fructose-6P => ribose-5P (M00007)
* Entner-Doudoroff pathway, glucose-6P => glyceraldehyde-3P + pyruvate (M00008)
* Assimilatory sulfate reduction, sulfate => H2S (M00176)
* Phosphate acetyltransferase-acetate kinase pathway, acetyl-CoA => acetate (M00579)
* CAM (Crassulacean acid metabolism), dark (M00168)

## Related pathways
* Glycolysis / Gluconeogenesis; Citrate cycle (TCA cycle); Pentose phosphate pathway; Fructose and mannose metabolism; Purine metabolism; Glycine, serine and threonine metabolism; Lysine biosynthesis; Lysine degradation; Tyrosine metabolism; Phenylalanine metabolism; Benzoate degradation; Phosphonate and phosphinate metabolism; Inositol phosphate metabolism; Pyruvate metabolism; Chloroalkane and chloroalkene degradation; Naphthalene degradation; Aminobenzoate degradation; Glyoxylate and dicarboxylate metabolism; Nitrotoluene degradation; Styrene degradation; Methane metabolism; Carbon fixation by Calvin cycle; Other carbon fixation pathways; Vitamin B6 metabolism; Nicotinate and nicotinamide metabolism; Pinene, camphor and geraniol degradation; Nitrogen metabolism; Sulfur metabolism; Caprolactam degradation
